AGORA2 Enterococcus faecium EnGen0375: Drug metabolism
Organism: Enterococcus faecium EnGen0375
4 reactions and 2 genes.

1. Chloramphenicol Microbiota nitroreduction
   Chloramphenicol + H+ + NADPH ⇌ H2O + NADP+ + Nitrosochloramphenicol  (cytosol)
   Genes: 1138937.4.942.peg

2. Clonazepam Microbiota nitroreduction
   Clonazepam + 3 H+ + 3 NADPH ⇌ 7-Aminoclonazepam + 2 H2O + 3 NADP+  (cytosol)
   Genes: 1138937.4.942.peg

3. Cytidine Deaminase (Gemcitabine)
   Gemcitabine + H2O + H+ → 2,2-Difluorodeoxyuridine + Ammonium  (cytosol)
   Genes: 1138937.4.717.peg

4. Nitrazepam Microbiota nitroreduction
   3 H+ + 3 NADPH + Nitrazepam, Benzalin, Neozepam ⇌ 7-Amino Nitrozepam + 2 H2O + 3 NADP+  (cytosol)
   Genes: 1138937.4.942.peg

Genes: 1138937.4.942.peg, 1138937.4.717.peg